SRR9220374.asm1 (Gibbons-Lab/2021_microbiome_course_data): Tryptophan metabolism
Organism: an organism or community that the file does not name
3 reactions and 8 genes.
The model file names no subsystems; reactions are grouped by the subsystem or pathway that their identifiers have in BiGG, VMH, KEGG or MetaCyc, so a group may be only a fragment of its pathway.

- H2O + Indole 3 acetaldehyde + NAD+ → 2 H+ + Indole 3 acetate + NADH in the cytosol. Aldehyde dehydrogenase (indole-3-acetaldehyde, NAD) (EC 1.2.1.3), encoded by k141_36_50 or k141_70_248 or k141_80_172.
- 2 Oxoadipate + CoA + NAD+ → CO2 + Glutaryl-CoA mitochondria + NADH in the cytosol. ODH2E, encoded by k141_91_19.
- 2-Oxoglutarate + L-Tryptophan ⇌ L-Glutamate + Indolepyruvate in the cytosol. Tryptophan transaminase (EC 2.6.1.27), encoded by k141_48_66 or k141_54_16 or k141_55_91 or k141_91_135.

Genes: k141_36_50, k141_70_248, k141_80_172, k141_91_19, k141_48_66, k141_54_16, k141_55_91, k141_91_135